Tyrosine metabolism in Dialister sp. CAG:486 (metagenomic species pangenome msp_0426)
Subsystem of Gut microbiome atlas model msp_0426, a genome-scale metabolic model of Dialister sp. CAG:486 (metagenomic species pangenome msp_0426). It holds 10 reactions.
The model file names no subsystems; reactions are grouped by the subsystem or pathway that their identifiers have in BiGG, VMH, KEGG or MetaCyc, so a group may be only a fragment of its pathway.

reaction | equation | compartment | EC | gene rule | PMID
rxn00801: 3-Fumarylpyruvate acylhydrolase | H2O + 3-Fumarylpyruvate → Pyruvate + H+ + Fumarate | cytosol | 3.7.1.5 | - | -
rxn01203 | 2,4-Dihydroxyhept-2-enedioate → Pyruvate + 4-Oxobutanoate | cytosol | 4.1.2.- | - | -
rxn01838: S-Adenosyl-L-methionine:catechol O-methyltransferase | S-Adenosyl-L-methionine + Arterenol → S-Adenosyl-homocysteine + H+ + L-Normetanephrine | cytosol | 2.1.1.6 | - | -
rxn02367: S-Adenosyl-L-methionine:catechol O-methyltransferase | S-Adenosyl-L-methionine + Homoprotocatechuate ⇌ S-Adenosyl-homocysteine + H+ + Homovanillate | cytosol | 2.1.1.6 | - | -
rxn03339: S-Adenosyl-L-methionine:catechol O-methyltransferase | S-Adenosyl-L-methionine + Dihydroxymandelic acid ⇌ S-Adenosyl-homocysteine + H+ + Vanillylmandelic acid | cytosol | 2.1.1.6 | - | -
rxn01946: 4-Hydroxyphenylacetate:CoA ligase (AMP-forming) | ATP + CoA + H+ + 4-Hydroxyphenylacetate → PPi + AMP + 4-Hydroxyphenylacetyl-CoA | cytosol | 6.2.1.30, 6.2.1.- | - | -
rxn02088: S-Adenosyl-L-methionine:catechol O-methyltransferase | S-Adenosyl-L-methionine + L-Adrenaline → S-Adenosyl-homocysteine + H+ + L-Metanephrine | cytosol | 2.1.1.6 | - | -
rxn02994: S-Adenosyl-L-methionine:catechol O-methyltransferase | S-Adenosyl-L-methionine + Dopamine → S-Adenosyl-homocysteine + H+ + 3-Methoxytyramine | cytosol | 2.1.1.6 | - | -
rxn03333: 3,4-Dihydroxyphenylethyleneglycol:NAD+ oxidoreductase | NADH + H+ + 3,4-Dihydroxymandelaldehyde → NAD + 3,4-Dihydroxyphenylethyleneglycol | cytosol | 1.1.1.1 | - | -
rxn03334: S-Adenosyl-L-methionine:catechol O-methyltransferase | S-Adenosyl-L-methionine + 3,4-Dihydroxyphenylethyleneglycol → S-Adenosyl-homocysteine + H+ + 3-Methoxy-4-hydroxyphenylethyleneglycol | cytosol | 2.1.1.6 | - | -